One subsystem of filtered-Reactions.tbl (DriesClose/Validation-PaRMMoSaHN), a genome-scale metabolic model of an organism or community that the file does not name: 6 reactions and 5 genes.

1. ATP:FMN adenylyltransferase, EC 2.7.7.2
   ATP + FMN <=> PPi + FAD  (cytosol)
   Genes: KMAKEL_01545
   KEGG R00161; MetaNetX MNXR95501

2. 2,5-Diamino-6-hydroxy-4-(5-phosphoribosylamino)-pyrimidine 2-aminohydrolase, EC 3.5.4.26
   H+ + H2O + 2,5-Diamino-6-(5'-phosphoribosylamino)-4-pyrimidineone => NH3 + 5-Amino-6--5-phosphoribosylaminouracil  (cytosol)
   Genes: KMAKEL_15890
   KEGG R03459; MetaNetX MNXR97435

3. D-ribulose 5-phosphate formate-lyase (L-3,4-dihydroxybutan-2-one 4-phosphate-forming), EC 4.1.99.12
   D-Ribulose5-phosphate => H+ + Formate + 3-4-dihydroxy-2-butanone4-phosphate  (cytosol)
   Genes: KMAKEL_15900
   KEGG R07281; MetaNetX MNXR97178

4. 5-amino-6-(D-ribitylamino)uracil butanedionetransferase, EC 2.5.1.78
   4--1-D-Ribitylamino-5-aminouracil + 3-4-dihydroxy-2-butanone4-phosphate <=> H+ + 2 H2O + 6-7-Dimethyl-8--1-D-ribityllumazine + Phosphate  (cytosol)
   Genes: KMAKEL_15905
   KEGG R04457; MetaNetX MNXR97501

5. 6,7-Dimethyl-8-(1-D-ribityl)lumazine:6,7-dimethyl-8-(1-D-ribityl)lumazine 2,3-butanediyltransferase, EC 2.5.1.9
   H+ + 2 6-7-Dimethyl-8--1-D-ribityllumazine => Riboflavin + 4--1-D-Ribitylamino-5-aminouracil  (cytosol)
   Genes: KMAKEL_15895
   KEGG R00066; MetaNetX MNXR103430

6. 2,5-diamino-6-ribitylamino-4(3H)-pyrimidinone 5'-phosphate deaminase, EC 3.5.4.26
   H+ + H2O + 2,5-diamino-6-ribitylamino-4(3H)-pyrimidinone 5'-phosphate => NH3 + 5-Amino-6--5-phosphoribitylaminouracil  (cytosol)
   Genes: KMAKEL_15890
   KEGG R09377; MetaNetX MNXR112805

Subsystem: flavin biosynthesis II (archaea)